One subsystem of Path2Models BMID000000142710, a genome-scale metabolic model of Candidatus Kinetoplastibacterium oncopeltii TCC290E: 9 reactions and 10 genes.
The model assigns no subsystems; reactions are grouped by the KEGG pathway of their KEGG reaction, so a group may be only a fragment of its pathway. Arrows are two-way because the pipeline did not curate directions.

1. 1-(5-phospho-D-ribosyl)-ATP:diphosphate phospho-alpha-D-ribosyl-transferase, EC 2.4.2.17
   ATP + 5-phosphoribosyl diphosphate <=> diphosphate(3-) + 1-(5-phospho-D-ribosyl)-ATP  (intracellular)
   Genes: CONE_0228

2. Phosphoribosyl-ATP pyrophosphohydrolase, EC 3.6.1.31
   H(+) + diphosphate(3-) + 1-(5-phosphoribosyl)-5'-AMP <=> 1-(5-phospho-D-ribosyl)-ATP + H2O  (intracellular)
   Genes: CONE_0220

3. 5-Amino-2-oxopentanoate:2-oxoglutarate aminotransferase, EC 2.6.1.9
   3-(imidazol-4-yl)-2-oxopropyl phosphate(2-) + L-glutamate <=> L-histidinol phosphate(1-) + 2-oxoglutarate  (intracellular)
   Genes: CONE_0226 or CONE_0671

4. D-erythro-1-(Imidazol-4-yl)glycerol 3-phosphate hydro-lyase, EC 4.2.1.19
   3-(imidazol-4-yl)-2-oxopropyl phosphate(2-) + H2O <=> D-erythro-1-(imidazol-4-yl)glycerol 3-phosphate(2-)  (intracellular)
   Genes: CONE_0225

5. R04558, EC 2.4.2.-, 4.1.3.-
   H(+) + D-erythro-1-(imidazol-4-yl)glycerol 3-phosphate(2-) + 5-amino-1-(5-phospho-D-ribosyl)imidazole-4-carboxamide(2-) + L-glutamate <=> 5-[(5-phospho-1-deoxy-D-ribulos-1-ylimino)methylamino]-1-(5-phospho-D-ribosyl)imidazole-4-carboxamide + L-glutamine zwitterion  (intracellular)
   Genes: CONE_0222 or CONE_0224

6. N-(5'-Phospho-D-ribosylformimino)-5-amino-1- (5''-phospho-D-ribosyl)-4-imidazolecarboxamide ketol-isomerase, EC 5.3.1.16
   1-(5-phospho-D-ribosyl)-5-[(5-phospho-D-ribosylamino)methylideneamino]imidazole-4-carboxamide(4-) <=> 5-[(5-phospho-1-deoxy-D-ribulos-1-ylimino)methylamino]-1-(5-phospho-D-ribosyl)imidazole-4-carboxamide  (intracellular)
   Genes: CONE_0223

7. 1-(5-phospho-D-ribosyl)-AMP 1,6-hydrolase, EC 3.5.4.19
   1-(5-phospho-D-ribosyl)-5-[(5-phospho-D-ribosylamino)methylideneamino]imidazole-4-carboxamide(4-) <=> 1-(5-phosphoribosyl)-5'-AMP + H2O  (intracellular)
   Genes: CONE_0221

8. L-histidinal:NAD+ oxidoreductase, EC 1.1.1.23
   H2O + L-histidinal + NAD(+) <=> 2 H(+) + NADH(2-) + L-histidine zwitterion  (intracellular)
   Genes: CONE_0227

9. L-Histidinol:NAD+ oxidoreductase, EC 1.1.1.23
   H(+) + NADH(2-) + L-histidinal <=> L-histidinol(1+) + NAD(+)  (intracellular)
   Genes: CONE_0227

Genes: CONE_0228, CONE_0227, CONE_0226, CONE_0671, CONE_0225, CONE_0223, CONE_0221, CONE_0220, CONE_0222, CONE_0224

Subsystem: Histidine metabolism